Pathway: Purine metabolism - Candidate division SR1 bacterium Aalborg_AAW-1
KEGG pathway srg00230
Organism: Candidate division SR1 bacterium Aalborg_AAW-1 (Prokaryotes > Bacteria > Bacteria incertae sedis > unclassified Absconditabacteria)
Projected from a reference pathway through KEGG orthologs, so not all of it need apply to this organism.
Only part of this genome's gene assignments is listed here.
Class: Metabolism > Nucleotide metabolism

Deoxyribonucleotide biosynthesis, ADP/GDP/CDP/UDP => dATP/dGTP/dCTP/dUTP (module M00053, complete in this genome)
1) ADP => dADP. dADP + Thioredoxin disulfide + H2O <=> Thioredoxin + ADP (R02017, EC 1.17.4.1). Catalysed by ribonucleoside-diphosphate reductase alpha chain: nrdZ (XF24_00531); ribonucleoside-diphosphate reductase beta chain: nrdB (XF24_00530).
2) dADP <=> dATP. ATP + dADP <=> ADP + dATP (R01137, EC 2.7.4.6). Catalysed by nucleoside-diphosphate kinase: ndk (XF24_00645).
3) New starting compound: GDP => dGDP. dGDP + Thioredoxin disulfide + H2O <=> GDP + Thioredoxin (R02019, EC 1.17.4.1). Catalysed by ribonucleoside-diphosphate reductase alpha chain: nrdZ; ribonucleoside-diphosphate reductase beta chain: nrdB.
4) dGDP <=> dGTP. ATP + dGDP <=> ADP + dGTP (R01857, EC 2.7.4.6). Catalysed by nucleoside-diphosphate kinase: ndk.
5) New starting compound: CDP => dCDP. dCDP + Thioredoxin disulfide + H2O <=> Thioredoxin + CDP (R02024, EC 1.17.4.1). Catalysed by ribonucleoside-diphosphate reductase alpha chain: nrdZ; ribonucleoside-diphosphate reductase beta chain: nrdB.
6) dCDP => dCTP. ATP + dCDP <=> ADP + dCTP (R02326, EC 2.7.4.6). Catalysed by nucleoside-diphosphate kinase: ndk.
7) New starting compound: UDP => dUDP. dUDP + Thioredoxin disulfide + H2O <=> Thioredoxin + UDP (R02018, EC 1.17.4.1). Catalysed by ribonucleoside-diphosphate reductase alpha chain: nrdZ; ribonucleoside-diphosphate reductase beta chain: nrdB.
8) dUDP => dUTP. ATP + dUDP <=> ADP + dUTP (R02331, EC 2.7.4.6). Catalysed by nucleoside-diphosphate kinase: ndk.

Adenine ribonucleotide biosynthesis, IMP => ADP,ATP (module M00049, partly present)
1) IMP => N6-(1,2-Dicarboxyethyl)-AMP. Reaction R01135.
2) N6-(1,2-Dicarboxyethyl)-AMP => AMP. Reaction R01083.
3) AMP <=> ADP. ATP + AMP <=> 2 ADP (R00127, EC 2.7.4.3). Catalysed by adenylate kinase: adk_2 (XF24_00556).
4) ADP <=> ATP. ATP + NDP <=> ADP + Nucleoside triphosphate (R00331, EC 2.7.4.6). Catalysed by nucleoside-diphosphate kinase: ndk.

Guanine ribonucleotide biosynthesis, IMP => GDP,GTP (module M00050, partly present)
1) IMP => Xanthosine 5'-phosphate. Reaction R01130.
2) Xanthosine 5'-phosphate => GMP. Reaction R01230 or R01231.
3) GMP <=> GDP. ATP + GMP <=> ADP + GDP (R00332, EC 2.7.4.8). Catalysed by guanylate kinase: gmk (XF24_00316).
4) GDP <=> GTP. ATP + GDP <=> ADP + GTP (R00330, EC 2.7.4.6). Catalysed by nucleoside-diphosphate kinase: ndk.

Further reactions
* Adenosine => Inosine. Adenosine + H2O <=> Inosine + Ammonia (R01560, EC 3.5.4.4). Catalysed by purine-nucleoside/S-methyl-5'-thioadenosine phosphorylase / adenosine deaminase: yfiH (XF24_00936).
* Inosine <=> Hypoxanthine. Inosine + Orthophosphate <=> Hypoxanthine + alpha-D-Ribose 1-phosphate (R01863, EC 2.4.2.1). Catalysed by purine-nucleoside/S-methyl-5'-thioadenosine phosphorylase / adenosine deaminase: yfiH.
* Guanosine <=> Guanine. Guanosine + Orthophosphate <=> Guanine + alpha-D-Ribose 1-phosphate (R02147, EC 2.4.2.1). Catalysed by purine-nucleoside/S-methyl-5'-thioadenosine phosphorylase / adenosine deaminase: yfiH.
* dAMP <=> dADP. ATP + dAMP <=> ADP + dADP (R01547, EC 2.7.4.3). Catalysed by adenylate kinase: adk_2.
* Adenosine <=> Adenine. Adenosine + Orthophosphate <=> Adenine + alpha-D-Ribose 1-phosphate (R01561, EC 2.4.2.1). Catalysed by purine-nucleoside/S-methyl-5'-thioadenosine phosphorylase / adenosine deaminase: yfiH.
* P1,P4-Bis(5'-adenosyl)tetraphosphate => ATP. P1,P4-Bis(5'-adenosyl)tetraphosphate + H2O <=> ATP + AMP (R00184, EC 3.6.1.17). Catalysed by bis(5'-nucleosidyl)-tetraphosphatase: XF24_01035.
* dGMP <=> dGDP. ATP + dGMP <=> ADP + dGDP (R02090, EC 2.7.4.8). Catalysed by guanylate kinase: gmk.
* dZMP => dZDP. dZMP + ATP <=> dZDP + ADP (R12852, EC 2.7.4.8). Catalysed by guanylate kinase: gmk.
* dZDP => dZTP. dZDP + ATP <=> dZTP + ADP (R12853, EC 2.7.4.6). Catalysed by nucleoside-diphosphate kinase: ndk.
* GTP => Guanosine 3'-diphosphate 5'-triphosphate. ATP + GTP <=> AMP + Guanosine 3'-diphosphate 5'-triphosphate (R00429, EC 2.7.6.5). Catalysed by GTP diphosphokinase / guanosine-3',5'-bis(diphosphate) 3'-diphosphatase: relA_2 (XF24_00573).
* Guanosine 3',5'-bis(diphosphate) <=> GDP. Guanosine 3',5'-bis(diphosphate) + H2O <=> GDP + Diphosphate (R00336, EC 3.1.7.2). Catalysed by GTP diphosphokinase / guanosine-3',5'-bis(diphosphate) 3'-diphosphatase: relA_2.
* GTP => P1,P4-Bis(5'-guanosyl) tetraphosphate. P1,P4-Bis(5'-guanosyl) tetraphosphate + H2O <=> GTP + GMP (R01232, EC 3.6.1.17). Catalysed by bis(5'-nucleosidyl)-tetraphosphatase: XF24_01035.
* IDP <=> ITP. ATP + IDP <=> ADP + ITP (R00722, EC 2.7.4.6). Catalysed by nucleoside-diphosphate kinase: ndk.
* P1,P4-Bis(5'-xanthosyl) tetraphosphate => XTP. P1,P4-Bis(5'-xanthosyl) tetraphosphate + H2O <=> XTP + Xanthosine 5'-phosphate (R02805, EC 3.6.1.17). Catalysed by bis(5'-nucleosidyl)-tetraphosphatase: XF24_01035.
* dIDP <=> dITP. ATP + dIDP <=> ADP + dITP (R03530, EC 2.7.4.6). Catalysed by nucleoside-diphosphate kinase: ndk.

Modules complete in this genome
* Deoxyribonucleotide biosynthesis, ADP/GDP/CDP/UDP => dATP/dGTP/dCTP/dUTP (M00053)
